2-oxoglutarate decarboxylation to succinyl-CoA in an organism or community that the file does not name
Subsystem of output_pathwaytools_UTI89 (PaulineGHG/aucomana), a genome-scale metabolic model of an organism or community that the file does not name. It holds 3 reactions and 7 genes.

reaction | equation | compartment | EC | gene rule | PMID
dihydrolipoamide dehydrogenase | 2-oxoglutarate + a [2-oxoglutarate dehydrogenase E2 protein] N6-lipoyl-L-lysine + H+ -> a [2-oxoglutarate dehydrogenase E2 protein] N6-S-succinyldihydrolipoyl-L-lysine + CO2 | cytosol | - | (UTI89_C5027) or (UTI89_C0129) or (UTI89_C0721) or (UTI89_C4630) or (UTI89_C4633) | -
dihydrolipoamide dehydrogenase | coenzyme A + a [2-oxoglutarate dehydrogenase E2 protein] N6-S-succinyldihydrolipoyl-L-lysine -> succinyl-CoA + a [2-oxoglutarate dehydrogenase E2 protein] N6-dihydrolipoyl-L-lysine | cytosol | - | (UTI89_C5027) or (UTI89_C0129) or (UTI89_C4632) or (UTI89_C0721) or (UTI89_C4630) or (UTI89_C0722) | -
2-oxoglutarate dehydrogenase decarboxylase component | a [2-oxoglutarate dehydrogenase E2 protein] N6-dihydrolipoyl-L-lysine + NAD+ -> a [2-oxoglutarate dehydrogenase E2 protein] N6-lipoyl-L-lysine + NADH + H+ | cytosol | - | (UTI89_C4630) or (UTI89_C0721) or (UTI89_C5027) or (UTI89_C0129) | -

Genes: UTI89_C5027, UTI89_C0129, UTI89_C0721, UTI89_C4630, UTI89_C4633, UTI89_C4632, UTI89_C0722